map00250 in Lactiplantibacillus plantarum WCFS1
Subsystem of LPL_AU3 (Devlin-Moyer/macaw), a genome-scale metabolic model of Lactiplantibacillus plantarum WCFS1. It holds 38 reactions and 51 genes.

- D-Aspartate <=> L-Aspartate in the cytosol. Aspartate racemase (EC 5.1.1.13), encoded by lp_1523.
- GTP C10H12N5O14P3 + IMP C10H11N4O8P + L-Aspartate => Phosphate + GDP C10H12N5O11P2 + N6-(1,2-Dicarboxyethyl)-AMP + 2 H+ in the cytosol. Adenylosuccinate synthase (EC 6.3.4.4), encoded by lp_3270.
- N6-(1,2-Dicarboxyethyl)-AMP <=> Fumarate + AMP C10H12N5O7P in the cytosol. Adenylsuccinate lyase (EC 4.3.2.2), encoded by lp_3269.
- (S)-2-[5-Amino-1-(5-phospho-D-ribosyl)imidazole-4-carboxamido]succinate <=> 5-Amino-1-(5-Phospho-D-ribosyl)imidazole-4-carboxamide + Fumarate in the cytosol. Adenylosuccinate lyase (EC 4.3.2.2), encoded by lp_3269.
- N(omega)-(L-Arginino)succinate <=> L-Arginine + Fumarate in the cytosol. Argininosuccinate lyase (EC 4.3.2.1), encoded by (lp_0775) or (lp_0776).
- L-Aspartate => Ammonium + Fumarate in the cytosol. L-aspartase (EC 4.3.1.1), encoded by lp_2830.
- 2-Oxoglutarate + L-Aspartate <=> L-Glutamate + Oxaloacetate in the cytosol. Aspartate transaminase (EC 2.6.1.1), encoded by (lp_0710) or (lp_1280) or (lp_0874) or (lp_2684) or (lp_1739) or (lp_0339) or (lp_2057).
- NAD+ + L-Glutamate + H2O <=> H+ + 2-Oxoglutarate + NADH + Ammonium in the cytosol. Glutamate dehydrogenase  NAD (EC 1.4.1.2, 1.4.1.3, 1.4.1.4), encoded by lp_1169.
- 2-Oxoglutarate + H+ + 3-Sulfino-L-alanine => L-Glutamate + 3-Sulfinopyruvate in the cytosol. 3-sulfino-alanine transaminase (irreversible) (EC 2.6.1.1), encoded by lp_1739.
- H+ + L-Glutamate => 4-Aminobutanoate + CO2 in the cytosol. Glutamate Decarboxylase (EC 4.1.1.15), encoded by lp_3420.
- 2-Oxoglutarate + 4-Aminobutanoate => Succinic semialdehyde + L-Glutamate in the cytosol. 4-aminobutyrate transaminase (EC 2.6.1.19), encoded by (lp_0531) or (lp_1721).
- 2-Oxoglutarate + L-Cysteate <=> L-Glutamate + 3-Sulfopyruvate in the cytosol. L-Cysteate:2-oxoglutarate aminotransferase (EC 2.6.1.1), encoded by lp_1739.
- H2O + NADP+ + L-Glutamate <=> NADPH + H+ + Ammonium + 2-Oxoglutarate in the cytosol. Glutamate dehydrogenase (NADP) (EC 1.4.1.13, 1.4.1.3, 1.4.1.4), encoded by lp_1169.
- Glyoxylate + L-Glutamate <=> Glycine + 2-Oxoglutarate in the cytosol. Glycine transaminase (EC 2.6.1.4, 2.6.1.44), encoded by lp_0710.
- 2-Oxoglutarate + L-Alanine <=> L-Glutamate + Pyruvate in the cytosol. L-alanine transaminase (EC 2.6.1.2), encoded by (lp_0339) or (lp_1739) or (lp_1280) or (lp_2057) or (lp_2684) or (lp_0874) or (lp_0710).
- L-Glutamate + ATP C10H12N5O13P3 + Ammonium => ADP C10H12N5O10P2 + L-Glutamine + H+ + Phosphate in the cytosol. Glutamine synthetase (EC 6.3.1.2), encoded by lp_1581.
- 5-Phospho-alpha-D-ribose 1-diphosphate + L-Glutamine + H2O => Diphosphate + L-Glutamate + 5-Phospho-beta-D-ribosylamine in the cytosol. Glutamine phosphoribosyldiphosphate amidotransferase (EC 2.4.2.14), encoded by (lp_2557) or (lp_2723).
- L-Glutamine + H2O + L-Aspartate + ATP C10H12N5O13P3 => AMP C10H12N5O7P + L-Asparagine + L-Glutamate + H+ + Diphosphate in the cytosol. Asparagine synthase (glutamine-hydrolysing) (EC 6.3.5.4), encoded by (lp_3085) or (lp_0980) or (lp_1147 and lp_1148 and lp_1149 and lp_1980) or (lp_2723).
- L-Asparagine + H2O => L-Aspartate + Ammonium in the cytosol. L-asparaginase (EC 3.5.1.1, 3.5.1.38, 3.5.5.4), encoded by lp_2738.
- L-Aspartate + Carbamoyl phosphate => Phosphate + N-Carbamoyl-L-aspartate + H+ in the cytosol. Aspartate carbamoyltransferase (EC 2.1.3.2), encoded by lp_2703.
- ATP C10H12N5O13P3 + L-Citrulline + L-Aspartate => N(omega)-(L-Arginino)succinate + AMP C10H12N5O7P + H+ + Diphosphate in the cytosol. Argininosuccinate synthase (EC 6.3.4.5), encoded by (lp_0775) or (lp_0776).
- L-Alanine + Oxaloacetate <=> L-Aspartate + Pyruvate in the cytosol. E L-alanine-alpha-keto acid aminotransferase (EC 2.6.1.12), encoded by lp_0710.
- L-Aspartate + ATP C10H12N5O13P3 + Ammonium => L-Asparagine + AMP C10H12N5O7P + Diphosphate + H+ in the cytosol. Asparagine synthetase (EC 6.3.1.1, 6.3.5.4), encoded by (lp_3085) or (lp_0980) or (lp_0957) or (lp_2738).
- L-Aspartate + O2 => H+ + Hydrogen peroxide + Iminoaspartate in the cytosol. L-aspartate oxidase (EC 1.4.3.16), encoded by (lp_1425) or (lp_1113) or (lp_0952) or (lp_0055) or (lp_3125) or (lp_2733) or (lp_2732) or (lp_3244) or (lp_0244) or (lp_3491) or (lp_0127) or (lp_1424).
- L-Aspartate + H2O + O2 => Ammonium + Oxaloacetate + Hydrogen peroxide in the cytosol. L-aspartate oxidase (EC 1.4.3.16, 1.4.3.2), encoded by (lp_0952) or (lp_0055) or (lp_3125) or (lp_1113) or (lp_2733) or (lp_2732) or (lp_3244) or (lp_0244) or (lp_3491) or (lp_0127) or (lp_1425) or (lp_1424).
- H+ + L-Aspartate => Beta-Alanine + CO2 in the cytosol. Aspartate 1-decarboxylase (EC 4.1.1.11, 4.1.1.15), encoded by lp_0579.
- L-Alanine + Glyoxylate <=> Glycine + Pyruvate in the cytosol. Alanine glyoxylate aminotransferase  irreversible (EC 2.6.1.44), encoded by lp_0710.
- H2O + 2 ATP C10H12N5O13P3 + L-Glutamine + Bicarbonate => Phosphate + 2 ADP C10H12N5O10P2 + Carbamoyl phosphate + L-Glutamate + 2 H+ in the cytosol. Carbamoyl-phosphate synthase (glutamine-hydrolysing) (EC 6.3.5.5), encoded by (lp_2700) or (lp_0526) or (lp_2701) or (lp_1783) or (lp_2700 and lp_2701) or (lp_0527 and lp_2700) or (lp_1783 and lp_2700) or (lp_2701 and lp_0526) or (lp_0527 and lp_0526) or (lp_1783 and lp_0526) or (lp_1783 and lp_2701) or (lp_2700 and lp_0526) or (lp_0527).
- D-Fructose 6-phosphate + L-Glutamine => L-Glutamate + D-Glucosamine 6-phosphate in the cytosol. Glutamine-fructose-6-phosphate transaminase (EC 2.6.1.16), encoded by lp_0822.
- H2O + NAD+ + Succinic semialdehyde => NADH + Succinate + 2 H+ in the cytosol. Succinate-semialdehyde dehydrogenase (NAD) (EC 1.2.1.16, 1.2.1.24), encoded by (lp_2548) or (lp_3092).
- H2O + NADP+ + Succinic semialdehyde => NADPH + Succinate + 2 H+ in the cytosol. Succinate-semialdehyde dehydrogenase (NADP) (EC 1.2.1.16, 1.2.1.79), encoded by lp_3092.
- L-Glutamine + H2O => Ammonium + L-Glutamate in the periplasm. Glutaminase (EC 1.4.1.13, 1.4.7.1, 3.5.1.2), encoded by lp_2738.
- NAD+ + L 4 Hydroxyglutamate semialdehyde C5H9NO4 + H2O <=> 2 H+ + L erythro 4 Hydroxyglutamate C5H8NO5 + NADH in the cytosol. 4HGLSD (EC 1.2.1, 1.2.1.88), encoded by lp_3092.
- H2O + L-Glutamate 5-semialdehyde + NAD+ => 2 H+ + L-Glutamate + NADH in the cytosol. PUTA3 (EC 1.2.1.88, 1.5.1.12), encoded by lp_3092.
- L-Asparagine + H2O => L-Aspartate + Ammonium in the periplasm. L-asparaginase (EC 3.5.1.1, 3.5.1.38, 3.5.5.4), encoded by lp_2738.
- ATP C10H12N5O13P3 + Ammonium + Undecaprenyl-diphospho-N-acetylmuramoyl-(N-acetylglucosamine)-L-alanyl-gamma-D-glutamyl-L-lysyl-D-alanyl-D-alanine => ADP C10H12N5O10P2 + H+ + Phosphate + Undecaprenyl-diphospho-N-acetylmuramoyl-(N-acetylglucosamine)-L-alanyl-D-isoglutaminyl-L-lysyl-D-alanyl-D-alanine in the cytosol. Glutamine synthetase (uaaGgla) (EC 6.3.1.2, 6.3.5.-), encoded by lp_1581.
- NAD+ + 2 H2O + 1-Pyrroline-5-carboxylate => H+ + L-Glutamate + NADH in the cytosol. 1-pyrroline-5-carboxylate dehydrogenase (EC 1.2.1.88, 1.5.1.12), encoded by lp_3092.
- 3-Sulfino-L-alanine + 2 H+ => L-Alanine + Sulfur dioxide in the cytosol. L-cysteine sulfinic acid desulfurase (EC 4.1.1.12, 4.4.1.1), encoded by lp_1470.

Genes: lp_1169, lp_3270, lp_1739, lp_3420, lp_1523, lp_2830, lp_0710, lp_1280, lp_0874, lp_2684, lp_0339, lp_2057, lp_3269, lp_2557, lp_2723, lp_2703, lp_2738, lp_3092, lp_0775, lp_0776, lp_0531, lp_1721, lp_3085, lp_0980, lp_1147, lp_1148, lp_1149, lp_1980, lp_0957, lp_2700, lp_0526, lp_2701, lp_1783, lp_0527, lp_2548, lp_1425, lp_1113, lp_0952, lp_0055, lp_3125, lp_2733, lp_2732, lp_3244, lp_0244, lp_3491, lp_0127, lp_1424, lp_1581, lp_0822, lp_0579, lp_1470